Microbial metabolism in diverse environments - Blastomonas sp. RAC04 (part 2 of 3)
KEGG pathway blas01120
Organism: Blastomonas sp. RAC04 (Prokaryotes > Bacteria > Alphaproteobacteria > Blastomonas)
Genes are placed on KEGG's reference pathway by orthology. The organism may not use every step.

[Further reactions]
  2-Oxoglutarate <=> L-Glutamate. L-Glutamate + NADP+ + H2O <=> 2-Oxoglutarate + Ammonia + NADPH + H+ (R00248, EC 1.4.1.13, 1.4.1.4). Catalysed by glutamate dehydrogenase (NADP+): BSY18_1896; glutamate synthase (NADPH) large chain: gltB (BSY18_2769); glutamate synthase (NADPH) small chain: gltD (BSY18_2770).
  5-Oxopentanoate <=> Glutarate. 5-Oxopentanoate + NAD+ + H2O <=> Glutarate + NADH + H+ (R02401, EC 1.2.1.20). Catalysed by succinate-semialdehyde dehydrogenase / glutarate-semialdehyde dehydrogenase: BSY18_149, BSY18_3494.
  Glutaryl-CoA <=> Crotonoyl-CoA. Glutaryl-CoA + Electron-transferring flavoprotein <=> Crotonoyl-CoA + Reduced electron-transferring flavoprotein + CO2 (R02488, EC 1.3.8.6). Catalysed by glutaryl-CoA dehydrogenase: BSY18_2013, BSY18_659.
  L-Lysine <=> D-Lysine (R00460, EC 5.1.1.10). Catalysed by amino-acid racemase: BSY18_3265.
  L-2-Aminoadipate 6-semialdehyde <=> L-2-Aminoadipate (R13037). Catalysed by L-aminoadipate-semialdehyde dehydrogenase: BSY18_115.
  Glycine <=> L-Serine. 5,10-Methylenetetrahydrofolate + Glycine + H2O <=> Tetrahydrofolate + L-Serine (R00945, EC 2.1.2.1). Catalysed by glycine hydroxymethyltransferase: BSY18_2096, BSY18_3437.
  Hydroxypyruvate <=> D-Glycerate. D-Glycerate + NAD+ <=> Hydroxypyruvate + NADH + H+ (R01388, EC 1.1.1.26). Catalysed by glyoxylate reductase: BSY18_1253.
  2-Phospho-D-glycerate <=> Phosphoenolpyruvate. 2-Phospho-D-glycerate <=> Phosphoenolpyruvate + H2O (R00658, EC 4.2.1.11). Catalysed by enolase 1/2/3: eno (BSY18_576).
  trans-Cinnamate <=> cis-3-(3-Carboxyethenyl)-3,5-cyclohexadiene-1,2-diol. trans-Cinnamate + Oxygen + NADH + H+ <=> cis-3-(3-Carboxyethenyl)-3,5-cyclohexadiene-1,2-diol + NAD+ (R06783, EC 1.14.12.19). Catalysed by 3-phenylpropionate/trans-cinnamate dioxygenase ferredoxin reductase component: BSY18_317; 3-phenylpropionate/trans-cinnamate dioxygenase ferredoxin component: BSY18_2730, BSY18_733.
  trans-3-Hydroxycinnamate <=> trans-2,3-Dihydroxycinnamate. trans-3-Hydroxycinnamate + Oxygen + NADH + H+ <=> trans-2,3-Dihydroxycinnamate + H2O + NAD+ (R06787, EC 1.14.13.127). Catalysed by 3-(3-hydroxy-phenyl)propionate hydroxylase: BSY18_2911.
  4-Methylbenzyl alcohol <=> p-Tolualdehyde. 4-Methylbenzyl alcohol + NAD+ <=> p-Tolualdehyde + NADH + H+ (R05282, EC 1.1.1.90). Catalysed by aryl-alcohol dehydrogenase: xylB (BSY18_3954).
  2-Methylbenzyl alcohol <=> 2-Methylbenzaldehyde. 2-Methylbenzyl alcohol + NAD+ <=> 2-Methylbenzaldehyde + NADH + H+ (R05348, EC 1.1.1.90). Catalysed by aryl-alcohol dehydrogenase: xylB.
  3-Methylbenzyl alcohol <=> 3-Methylbenzaldehyde. 3-Methylbenzyl alcohol + NAD+ <=> 3-Methylbenzaldehyde + NADH + H+ (R05347, EC 1.1.1.90). Catalysed by aryl-alcohol dehydrogenase: xylB.
  Acetate <=> Acetyl-CoA. ATP + Acetate + CoA <=> AMP + Diphosphate + Acetyl-CoA (R00235, EC 6.2.1.1). Catalysed by acetyl-CoA synthetase: acs (BSY18_1186), acs (BSY18_2066), BSY18_781.
  Formate + Tetrahydrofolate <=> 10-Formyltetrahydrofolate. Tetrahydrofolate + Formate + ATP <=> ADP + Orthophosphate + 10-Formyltetrahydrofolate (R00943, EC 6.3.4.3). Catalysed by formate--tetrahydrofolate ligase: BSY18_3155.
  10-Formyltetrahydrofolate <=> 5,10-Methenyltetrahydrofolate. 5,10-Methenyltetrahydrofolate + H2O <=> 10-Formyltetrahydrofolate + H+ (R01655, EC 3.5.4.9). Catalysed by methylenetetrahydrofolate dehydrogenase (NADP+) / methenyltetrahydrofolate cyclohydrolase: BSY18_3182.
  5,10-Methenyltetrahydrofolate <=> 5,10-Methylenetetrahydrofolate. 5,10-Methylenetetrahydrofolate + NADP+ <=> 5,10-Methenyltetrahydrofolate + NADPH (R01220, EC 1.5.1.5). Catalysed by methylenetetrahydrofolate dehydrogenase (NADP+) / methenyltetrahydrofolate cyclohydrolase: BSY18_3182.
  5,10-Methylenetetrahydrofolate <=> 5-Methyltetrahydrofolate. 5-Methyltetrahydrofolate + NAD+ <=> 5,10-Methylenetetrahydrofolate + NADH + H+ (R07168, EC 1.5.1.54). Catalysed by methylenetetrahydrofolate reductase (NADH): metF (BSY18_2366).
  Maleamate <=> Maleic acid. Maleic acid + Ammonia <=> Maleamate + H2O (R03540, EC 3.5.1.107). Catalysed by maleamate amidohydrolase: BSY18_2243, BSY18_3112.
  Maleic acid <=> Fumarate (R01087, EC 5.2.1.1). Catalysed by maleate isomerase: BSY18_2910.
  (2R)-3-Sulfolactate <=> 3-Sulfopyruvate. (2R)-3-Sulfolactate + NAD+ <=> 3-Sulfopyruvate + NADH + H+ (R07136, EC 1.1.1.37). Catalysed by malate dehydrogenase: mdh.
  L-Aspartate <=> 4-Phospho-L-aspartate. ATP + L-Aspartate <=> ADP + 4-Phospho-L-aspartate (R00480, EC 2.7.2.4). Catalysed by aspartate kinase: BSY18_2218.
  4-Phospho-L-aspartate <=> L-Aspartate 4-semialdehyde. L-Aspartate 4-semialdehyde + Orthophosphate + NADP+ <=> 4-Phospho-L-aspartate + NADPH + H+ (R02291, EC 1.2.1.11). Catalysed by aspartate-semialdehyde dehydrogenase: asd (BSY18_279).
  2-Hydroxy-5-carboxymethylmuconate semialdehyde <=> 5-Carboxymethyl-2-hydroxymuconate. 2-Hydroxy-5-carboxymethylmuconate semialdehyde + NAD+ + H2O <=> 5-Carboxymethyl-2-hydroxymuconate + NADH + H+ (R04418, EC 1.1.1.312). Catalysed by 2-hydroxy-4-carboxymuconate semialdehyde hemiacetal dehydrogenase: BSY18_3525.
  2-Hydroxycyclohexane-1-carbonyl-CoA <=> 2-Oxocyclohexane-1-carbonyl-CoA. 2-Hydroxycyclohexane-1-carbonyl-CoA + NAD+ <=> 2-Oxocyclohexane-1-carbonyl-CoA + NADH + H+ (R05582, EC 1.1.1.-). Catalysed by 2-hydroxycyclohexanecarboxyl-CoA dehydrogenase: BSY18_754.
  3-Oxopropanoate <=> Acetyl-CoA. 3-Oxopropanoate + CoA + NAD+ <=> Acetyl-CoA + CO2 + NADH + H+ (R00705, EC 1.2.1.18, 1.2.1.27). Catalysed by malonate-semialdehyde dehydrogenase (acetylating) / methylmalonate-semialdehyde dehydrogenase: mmsA (BSY18_1634), mmsA (BSY18_778).
  3-Oxopropanoate <=> Acetyl-CoA. 3-Oxopropanoate + CoA + NADP+ <=> Acetyl-CoA + CO2 + NADPH + H+ (R00706, EC 1.2.1.18). Catalysed by malonate-semialdehyde dehydrogenase (acetylating) / methylmalonate-semialdehyde dehydrogenase: mmsA.
  Oxaloacetate <=> Phosphoenolpyruvate. ATP + Oxaloacetate <=> ADP + Phosphoenolpyruvate + CO2 (R00341, EC 4.1.1.49). Catalysed by phosphoenolpyruvate carboxykinase (ATP): pckA (BSY18_1599).
  3-(Methylthio)propanoyl-CoA <=> 3-(Methylthio)acryloyl-CoA. 3-(Methylthio)propanoyl-CoA + Acceptor <=> 3-(Methylthio)acryloyl-CoA + Reduced acceptor (R11130, EC 1.3.99.41). Catalysed by 3-(methylsulfanyl)propanoyl-CoA dehydrogenase: BSY18_215, BSY18_2615.
  Benzyl alcohol <=> Benzaldehyde. Benzyl alcohol + NAD+ <=> Benzaldehyde + NADH + H+ (R01763, EC 1.1.1.90). Catalysed by aryl-alcohol dehydrogenase: xylB.
  Thiosulfate <=> Tetrathionate. 2 Thiosulfate + 2 Ferricytochrome c <=> Tetrathionate + 2 Ferrocytochrome c (R00029, EC 1.8.2.2). Catalysed by thiosulfate dehydrogenase: BSY18_1358.
  Salicylate <=> 2,5-Dihydroxybenzoate. Salicylate + NADH + Oxygen + H+ <=> 2,5-Dihydroxybenzoate + NAD+ + H2O (R07709, EC 1.14.13.172). Catalysed by salicylate 5-hydroxylase large subunit: BSY18_3955; salicylate 5-hydroxylase small subunit: BSY18_3956.
  Salicylate <=> 2,5-Dihydroxybenzoate. Salicylate + NADPH + Oxygen + H+ <=> 2,5-Dihydroxybenzoate + NADP+ + H2O (R07710, EC 1.14.13.172). Catalysed by salicylate 5-hydroxylase large subunit: BSY18_3955; salicylate 5-hydroxylase small subunit: BSY18_3956.
  (Z)-But-2-ene-1,2,3-tricarboxylate <=> (2S,3R)-3-Hydroxybutane-1,2,3-tricarboxylate. (2S,3R)-3-Hydroxybutane-1,2,3-tricarboxylate <=> (Z)-But-2-ene-1,2,3-tricarboxylate + H2O (R04425, EC 4.2.1.99). Catalysed by aconitate hydratase A / 2-methylisocitrate dehydratase: acnA.
  Acetaldehyde <=> Acetate. Acetaldehyde + NAD+ + H2O <=> Acetate + NADH + H+ (R00710, EC 1.2.1.3). Catalysed by aldehyde dehydrogenase (NAD+): BSY18_2500, BSY18_3661, BSY18_760, BSY18_798.
  Acetate <=> Acetyl-CoA. ATP + Acetate + CoA <=> ADP + Acetyl-CoA + Orthophosphate (R00229, EC 6.2.1.13). Catalysed by acetate---CoA ligase (ADP-forming): BSY18_3469.
  Glycolate <=> Glyoxylate. Glycolate + Oxygen <=> Glyoxylate + Hydrogen peroxide (R00475, EC 1.1.3.15). Catalysed by glycolate dehydrogenase FAD-linked subunit: BSY18_2918.
  Glycolate <=> Glyoxylate. Glycolate + Acceptor <=> Glyoxylate + Reduced acceptor (R00476, EC 1.1.99.14). Catalysed by glycolate dehydrogenase FAD-linked subunit: BSY18_2918.
  Glycolate <=> Glyoxylate. Glycolate + NAD+ <=> Glyoxylate + NADH + H+ (R00717, EC 1.1.1.26). Catalysed by glyoxylate reductase: BSY18_1253.
  Fumarate + Acetoacetate <=> 4-Fumarylacetoacetate. Acetoacetate + Fumarate <=> 4-Fumarylacetoacetate + H2O (R01364, EC 3.7.1.2). Catalysed by fumarylacetoacetate (FAA) hydrolase: BSY18_3505, BSY18_3964, BSY18_945.
  (S)-Malate <=> Glyoxylate. (S)-Malate + CoA <=> Acetyl-CoA + H2O + Glyoxylate (R00472, EC 2.3.3.9). Catalysed by malate synthase: glcB (BSY18_1884).
  Pyruvate <=> Phosphoenolpyruvate. ATP + Pyruvate <=> ADP + Phosphoenolpyruvate (R00200, EC 2.7.1.40). Catalysed by pyruvate kinase: pyk (BSY18_359).
  Phosphoenolpyruvate <=> Enolpyruvoyl-2-diphospho-5'-guanosine. Phosphoenolpyruvate + GTP <=> Enolpyruvoyl-2-diphospho-5'-guanosine + Diphosphate (R12646, EC 2.7.7.105). Catalysed by 2-phospho-L-lactate/phosphoenolpyruvate guanylyltransferase: BSY18_2467.
  Enolpyruvoyl-2-diphospho-5'-guanosine + 7,8-Didemethyl-8-hydroxy-5-deazariboflavin <=> Dehydro coenzyme F420-0. Enolpyruvoyl-2-diphospho-5'-guanosine + 7,8-Didemethyl-8-hydroxy-5-deazariboflavin <=> GMP + Dehydro coenzyme F420-0 (R12648, EC 2.7.8.28). Catalysed by LPPG:FO 2-phospho-L-lactate transferase: cofD.
  Pyruvate <=> Acetyl-CoA. Pyruvate + CoA + NAD+ <=> Acetyl-CoA + CO2 + NADH + H+ (R00209, EC 1.2.1.104). Catalysed by pyruvate dehydrogenase E1 component subunit alpha: pdhA (BSY18_578); pyruvate dehydrogenase E1 component subunit beta: BSY18_579; pyruvate dehydrogenase E1 component: BSY18_1469; dihydrolipoyl dehydrogenase: lpdA (BSY18_1023), BSY18_148, lpdA (BSY18_1632); pyruvate dehydrogenase E2 component (dihydrolipoyllysine-residue acetyltransferase): BSY18_1020, BSY18_3657.
  Succinate semialdehyde <=> Succinate. Succinate semialdehyde + NAD+ + H2O <=> Succinate + NADH + H+ (R00713, EC 1.2.1.16). Catalysed by succinate-semialdehyde dehydrogenase / glutarate-semialdehyde dehydrogenase: BSY18_149, BSY18_3494.
  Succinate semialdehyde <=> Succinate. Succinate semialdehyde + NADP+ + H2O <=> Succinate + NADPH + H+ (R00714, EC 1.2.1.16, 1.2.1.79). Catalysed by succinate-semialdehyde dehydrogenase / glutarate-semialdehyde dehydrogenase: BSY18_149, BSY18_3494.
  (S)-3-Hydroxybutanoyl-CoA <=> Acetoacetyl-CoA. (S)-3-Hydroxybutanoyl-CoA + NADP+ <=> Acetoacetyl-CoA + NADPH + H+ (R01976, EC 1.1.1.157). Catalysed by 3-hydroxybutyryl-CoA dehydrogenase: BSY18_1575.
  4-Methylcatechol <=> 3-Methyl-cis,cis-hexadienedioate. 4-Methylcatechol + Oxygen <=> 3-Methyl-cis,cis-hexadienedioate (R05299, EC 1.13.11.1). Catalysed by catechol 1,2-dioxygenase: BSY18_3984.
  3-Methyl-cis,cis-hexadienedioate <=> 3-Methylmuconolactone (R09229, EC 5.5.1.1). Catalysed by muconate cycloisomerase: BSY18_3986.
  Adipyl-CoA <=> 5-Carboxy-2-pentenoyl-CoA. Adipyl-CoA + FAD <=> 5-Carboxy-2-pentenoyl-CoA + FADH2 (R06943, EC 1.3.99.-). Catalysed by acyl-CoA dehydrogenase: BSY18_1110, BSY18_3595.
  L-Glutamate <=> L-Glutamine. 2 L-Glutamate + NADP+ <=> L-Glutamine + 2-Oxoglutarate + NADPH + H+ (R00114, EC 1.4.1.13). Catalysed by glutamate synthase (NADPH) large chain: gltB; glutamate synthase (NADPH) small chain: gltD.
  L-Glutamate <=> 2-Oxoglutarate. L-Glutamate + NAD+ + H2O <=> 2-Oxoglutarate + Ammonia + NADH + H+ (R00243, EC 1.4.1.2). Catalysed by glutamate dehydrogenase: BSY18_1757.
  2-Oxoglutarate <=> Succinyl-CoA. 2-Oxoglutarate + CoA + NAD+ <=> Succinyl-CoA + CO2 + NADH + H+ (R08549, EC 1.2.1.105). Catalysed by 2-oxoglutarate dehydrogenase E1 component: sucA (BSY18_1630); dihydrolipoyl dehydrogenase: lpdA, BSY18_148; 2-oxoglutarate dehydrogenase E2 component (dihydrolipoamide succinyltransferase): sucB (BSY18_1631).
  L-Glutamate <=> L-Glutamyl-tRNA(Glu). tRNA(Glu) + L-Glutamate + ATP <=> L-Glutamyl-tRNA(Glu) + Diphosphate + AMP (R05578, EC 6.1.1.17). Catalysed by glutamyl-tRNA synthetase: gltX (BSY18_1405), gltX (BSY18_2780).
  5-Aminolevulinate <=> Porphobilinogen. 2 5-Aminolevulinate <=> Porphobilinogen + 2 H2O (R00036, EC 4.2.1.24). Catalysed by porphobilinogen synthase: BSY18_1645.
  Porphobilinogen <=> Hydroxymethylbilane. 4 Porphobilinogen + H2O <=> Hydroxymethylbilane + 4 Ammonia (R00084, EC 2.5.1.61). Catalysed by hydroxymethylbilane synthase: hemC (BSY18_3036).
  Hydroxymethylbilane <=> Uroporphyrinogen III. Hydroxymethylbilane <=> Uroporphyrinogen III + H2O (R03165, EC 4.2.1.75). Catalysed by uroporphyrinogen-III synthase: BSY18_3037.
  Uroporphyrinogen III <=> Precorrin 2. 2 S-Adenosyl-L-methionine + Uroporphyrinogen III <=> 2 S-Adenosyl-L-homocysteine + Precorrin 2 (R03194, EC 2.1.1.107). Catalysed by uroporphyrin-III C-methyltransferase / precorrin-2 dehydrogenase / sirohydrochlorin ferrochelatase: BSY18_1149; uroporphyrin-III C-methyltransferase: cobA (BSY18_2200), cobA (BSY18_4016).
  Precorrin 2 <=> Sirohydrochlorin. Precorrin 2 + NAD+ <=> Sirohydrochlorin + NADH + H+ (R03947, EC 1.3.1.76). Catalysed by uroporphyrin-III C-methyltransferase / precorrin-2 dehydrogenase / sirohydrochlorin ferrochelatase: BSY18_1149.
  Isocitrate <=> Glyoxylate. Isocitrate <=> Succinate + Glyoxylate (R00479, EC 4.1.3.1). Catalysed by isocitrate/methylisocitrate lyase: BSY18_2299.
  3-Phospho-D-glycerate <=> 3-Phosphonooxypyruvate. 3-Phospho-D-glycerate + NAD+ <=> 3-Phosphonooxypyruvate + NADH + H+ (R01513, EC 1.1.1.95). Catalysed by D-3-phosphoglycerate dehydrogenase / 2-oxoglutarate reductase: serA (BSY18_234).
  D-Ribose 5-phosphate <=> 5-Phospho-alpha-D-ribose 1-diphosphate. ATP + D-Ribose 5-phosphate <=> AMP + 5-Phospho-alpha-D-ribose 1-diphosphate (R01049, EC 2.7.6.1). Catalysed by ribose-phosphate pyrophosphokinase: prs (BSY18_2782).
  D-Lysine <=> 6-Amino-2-oxohexanoate. D-Lysine + 2-Oxo acid <=> 6-Amino-2-oxohexanoate + D-Amino acid (R02851, EC 2.6.1.21). Catalysed by D-alanine transaminase: BSY18_1940.
  L-Serine <=> O-Acetyl-L-serine. L-Serine + Acetyl-CoA <=> O-Acetyl-L-serine + CoA (R00586, EC 2.3.1.30). Catalysed by serine O-acetyltransferase: BSY18_703.
  Hydrogen sulfide + O-Acetyl-L-serine <=> Acetate + L-Cysteine. O-Acetyl-L-serine + Hydrogen sulfide <=> L-Cysteine + Acetate (R00897, EC 2.5.1.47). Catalysed by cysteine synthase: BSY18_2160, cysK (BSY18_217), BSY18_2254.
  L-Serine <=> 5,10-Methylenetetrahydromethanopterin. L-Serine + 5,6,7,8-Tetrahydromethanopterin <=> 5,10-Methylenetetrahydromethanopterin + Glycine + H2O (R09099, EC 2.1.2.1). Catalysed by glycine hydroxymethyltransferase: BSY18_2096, BSY18_3437.
  2-Phospho-D-glycerate <=> 3-Phospho-D-glycerate (R01518, EC 5.4.2.11). Catalysed by 2,3-bisphosphoglycerate-dependent phosphoglycerate mutase: gpmA (BSY18_483).
  alpha-D-Glucose 6-phosphate <=> beta-D-Fructose 6-phosphate (R02740, EC 5.3.1.9). Catalysed by glucose-6-phosphate isomerase: BSY18_1002.
  Toluate <=> cis-1,2-Dihydroxy-4-methylcyclohexa-3,5-diene-1-carboxylate. Toluate + Oxygen + NADPH + H+ <=> cis-1,2-Dihydroxy-4-methylcyclohexa-3,5-diene-1-carboxylate + NADP+ (R05291, EC 1.14.12.-). Catalysed by benzoate/toluate 1,2-dioxygenase subunit alpha: BSY18_3476, BSY18_3983; benzoate/toluate 1,2-dioxygenase subunit beta: BSY18_3478, benB.
  cis-1,2-Dihydroxy-4-methylcyclohexa-3,5-diene-1-carboxylate <=> 4-Methylcatechol. cis-1,2-Dihydroxy-4-methylcyclohexa-3,5-diene-1-carboxylate + NADP+ <=> 4-Methylcatechol + CO2 + NADPH + H+ (R05293, EC 1.3.1.67). Catalysed by dihydroxycyclohexadiene carboxylate dehydrogenase: BSY18_3981.
  4-Maleylacetoacetate <=> 4-Fumarylacetoacetate (R03181, EC 5.2.1.2). Catalysed by maleylacetoacetate isomerase: maiA (BSY18_3952), maiA (BSY18_942).
  2,5-Dihydroxybenzoate <=> Maleylpyruvate. 2,5-Dihydroxybenzoate + Oxygen <=> Maleylpyruvate (R02656, EC 1.13.11.4). Catalysed by gentisate 1,2-dioxygenase: gtdA (BSY18_3950).
  3-Fumarylpyruvate <=> Fumarate + Pyruvate. 3-Fumarylpyruvate + H2O <=> Fumarate + Pyruvate (R01085, EC 3.7.1.20). Catalysed by fumarylpyruvate hydrolase: BSY18_3951.
  3,4-Dihydroxybenzoate <=> 4-Carboxy-2-hydroxymuconate semialdehyde. 3,4-Dihydroxybenzoate + Oxygen <=> 4-Carboxy-2-hydroxymuconate semialdehyde (R01632, EC 1.13.11.8). Catalysed by protocatechuate 4,5-dioxygenase, alpha chain: ligA (BSY18_3523); protocatechuate 4,5-dioxygenase, beta chain: ligB (BSY18_3524).
  Formate <=> CO2. Formate + NAD+ <=> H+ + CO2 + NADH (R00519, EC 1.17.1.9). Catalysed by formate dehydrogenase major subunit: BSY18_1367; formate dehydrogenase iron-sulfur subunit: BSY18_1368; formate dehydrogenase subunit delta: BSY18_1366; formate dehydrogenase subunit gamma: BSY18_1369.
  4-Hydroxybenzoate <=> 3,4-Dihydroxybenzoate. 4-Hydroxybenzoate + Oxygen + NADPH + H+ <=> 3,4-Dihydroxybenzoate + NADP+ + H2O (R01298, EC 1.14.13.2). Catalysed by p-hydroxybenzoate 3-monooxygenase: pobA (BSY18_3526).
  4-Hydroxybenzoate <=> 4-Hydroxybenzoyl-CoA. 4-Hydroxybenzoyl-CoA + H2O <=> 4-Hydroxybenzoate + CoA (R01301, EC 3.1.2.23). Catalysed by 4-hydroxybenzoyl-CoA thioesterase: BSY18_661.
  Benzoate <=> (1R,6S)-1,6-Dihydroxycyclohexa-2,4-diene-1-carboxylate. Benzoate + NADPH + H+ + Oxygen <=> (1R,6S)-1,6-Dihydroxycyclohexa-2,4-diene-1-carboxylate + NADP+ (R05622, EC 1.14.12.10). Catalysed by benzoate/toluate 1,2-dioxygenase subunit alpha: BSY18_3476, BSY18_3983; benzoate/toluate 1,2-dioxygenase subunit beta: BSY18_3478, benB.
  S-(Hydroxymethyl)glutathione <=> S-Formylglutathione. S-(Hydroxymethyl)glutathione + NAD+ <=> S-Formylglutathione + NADH + H+ (R06983, EC 1.1.1.284). Catalysed by S-(hydroxymethyl)glutathione dehydrogenase / alcohol dehydrogenase: BSY18_1115, BSY18_2857, BSY18_3660.
  S-Formylglutathione <=> Formate. S-Formylglutathione + H2O <=> Formate + Glutathione (R00527, EC 3.1.2.12). Catalysed by S-formylglutathione hydrolase: fghA (BSY18_2856).
  Coenzyme F420 <=> Reduced coenzyme F420. Coenzyme F420 + Hydrogen <=> Reduced coenzyme F420 (R03025, EC 1.12.98.1). Catalysed by coenzyme F420 hydrogenase subunit beta: BSY18_1802.
  2-Dehydro-3-deoxy-D-gluconate <=> (4S)-4,6-Dihydroxy-2,5-dioxohexanoate. 2-Dehydro-3-deoxy-D-gluconate + NAD+ <=> (4S)-4,6-Dihydroxy-2,5-dioxohexanoate + NADH + H+ (R01542, EC 1.1.1.127). Catalysed by 2-dehydro-3-deoxy-D-gluconate 5-dehydrogenase: kduD (BSY18_3300).
  L-Aspartate 4-semialdehyde <=> (2S,4S)-4-Hydroxy-2,3,4,5-tetrahydrodipicolinate. L-Aspartate 4-semialdehyde + Pyruvate <=> (2S,4S)-4-Hydroxy-2,3,4,5-tetrahydrodipicolinate + H2O (R10147, EC 4.3.3.7). Catalysed by 4-hydroxy-tetrahydrodipicolinate synthase: dapA (BSY18_1437).
  2-Hydroxy-5-carboxymethylmuconate semialdehyde <=> 5-Carboxymethyl-2-hydroxymuconate. 2-Hydroxy-5-carboxymethylmuconate semialdehyde + NADP+ + H2O <=> 5-Carboxymethyl-2-hydroxymuconate + NADPH + H+ (R04419, EC 1.1.1.312). Catalysed by 2-hydroxy-4-carboxymuconate semialdehyde hemiacetal dehydrogenase: BSY18_3525.
  3-Hydroxypimeloyl-CoA <=> 3-Oxopimeloyl-CoA. 3-Hydroxypimeloyl-CoA + NAD+ <=> 3-Oxopimeloyl-CoA + NADH + H+ (R05305, EC 1.1.1.35). Catalysed by 3-hydroxyacyl-CoA dehydrogenase / enoyl-CoA hydratase / 3-hydroxybutyryl-CoA epimerase: BSY18_2427; 3-hydroxyacyl-CoA dehydrogenase: BSY18_1120.
  3-Oxopimeloyl-CoA <=> Glutaryl-CoA. 3-Oxopimeloyl-CoA + CoA <=> Glutaryl-CoA + Acetyl-CoA (R05586, EC 2.3.1.16). Catalysed by acetyl-CoA acyltransferase: BSY18_1521, BSY18_915.
  Xanthine <=> Urate. Xanthine + NAD+ + H2O <=> Urate + NADH + H+ (R02103, EC 1.17.1.4). Catalysed by xanthine dehydrogenase YagR molybdenum-binding subunit: BSY18_640; xanthine dehydrogenase YagS FAD-binding subunit: BSY18_641; xanthine dehydrogenase YagT iron-sulfur-binding subunit: BSY18_642.
  5-Hydroxyisourate <=> 5-Hydroxy-2-oxo-4-ureido-2,5-dihydro-1H-imidazole-5-carboxylate. 5-Hydroxyisourate + H2O <=> 5-Hydroxy-2-oxo-4-ureido-2,5-dihydro-1H-imidazole-5-carboxylate (R06601, EC 3.5.2.17). Catalysed by 5-hydroxyisourate hydrolase: uraH (BSY18_2395).
  Ammonia <=> L-Glutamine. ATP + L-Glutamate + Ammonia <=> ADP + Orthophosphate + L-Glutamine (R00253, EC 6.3.1.2). Catalysed by glutamine synthetase: glnA (BSY18_1565).
  Acrylic acid <=> Acrylamide. Acrylic acid + Ammonia <=> Acrylamide + H2O (R05551, EC 3.5.1.4). Catalysed by amidase: BSY18_1808.
  3'-Phosphoadenylyl sulfate <=> Adenylyl sulfate. 3'-Phosphoadenylyl sulfate + H2O <=> Adenylyl sulfate + Orthophosphate (R00508, EC 3.1.3.7). Catalysed by 3'(2'), 5'-bisphosphate nucleotidase: BSY18_1335.
  Sulfite <=> Sulfate. Sulfite + H2O + 2 Ferricytochrome c <=> Sulfate + 2 Ferrocytochrome c + 2 H+ (R00528, EC 1.8.2.1). Catalysed by sulfite dehydrogenase (cytochrome) subunit A: sorA (BSY18_3685).
  O-Succinyl-L-homoserine + Hydrogen sulfide <=> L-Homocysteine + Succinate (R01288, EC 2.5.1.-). Catalysed by O-succinylhomoserine sulfhydrylase: BSY18_2196.
  Hydrogen sulfide <=> Polysulfide. n Hydrogen sulfide + n Quinone <=> Polysulfide + n Hydroquinone (R10152, EC 1.8.5.4). Catalysed by sulfide:quinone oxidoreductase: BSY18_1963.
  Anthraniloyl-CoA <=> 2-Amino-5-oxocyclohex-1-enecarbonyl-CoA. Anthraniloyl-CoA + Oxygen + 2 NADH + 2 H+ <=> 2-Amino-5-oxocyclohex-1-enecarbonyl-CoA + H2O + 2 NAD+ (R03998, EC 1.14.13.40). Catalysed by anthraniloyl-CoA monooxygenase: BSY18_666.
  Anthraniloyl-CoA <=> 2-Amino-5-oxocyclohex-1-enecarbonyl-CoA. Anthraniloyl-CoA + Oxygen + 2 NADPH + 2 H+ <=> 2-Amino-5-oxocyclohex-1-enecarbonyl-CoA + H2O + 2 NADP+ (R03999, EC 1.14.13.40). Catalysed by anthraniloyl-CoA monooxygenase: BSY18_666.
  Thiosulfate <=> Sulfite. Thiosulfate + Cyanide ion <=> Sulfite + Thiocyanate (R01931, EC 2.8.1.1). Catalysed by thiosulfate/3-mercaptopyruvate sulfurtransferase: BSY18_445.
  Parapyruvate <=> Pyruvate. Parapyruvate <=> 2 Pyruvate (R00008, EC 4.1.3.17). Catalysed by 4-hydroxy-4-methyl-2-oxoglutarate aldolase: ligK (BSY18_3519).
  D-Glucose 1-phosphate <=> UDP-glucose. UTP + D-Glucose 1-phosphate <=> Diphosphate + UDP-glucose (R00289, EC 2.7.7.9). Catalysed by UTP--glucose-1-phosphate uridylyltransferase: galU (BSY18_2760).
  UDP-glucose <=> UDP-glucuronate. UDP-glucose + H2O + 2 NAD+ <=> UDP-glucuronate + 2 NADH + 2 H+ (R00286, EC 1.1.1.22). Catalysed by UDPglucose 6-dehydrogenase: BSY18_2957.
  4-Carboxy-4-hydroxy-2-oxoadipate <=> Pyruvate + Oxaloacetate. 4-Carboxy-4-hydroxy-2-oxoadipate <=> Oxaloacetate + Pyruvate (R00350, EC 4.1.3.17). Catalysed by 4-hydroxy-4-methyl-2-oxoglutarate aldolase: ligK.
  O-Phospho-L-serine <=> L-Serine. O-Phospho-L-serine + H2O <=> L-Serine + Orthophosphate (R00582, EC 3.1.3.3). Catalysed by phosphoserine phosphatase: serB (BSY18_43).
  Ethanol <=> Acetaldehyde. Ethanol + NAD+ <=> Acetaldehyde + NADH + H+ (R00754, EC 1.1.1.1). Catalysed by S-(hydroxymethyl)glutathione dehydrogenase / alcohol dehydrogenase: BSY18_1115, BSY18_2857, BSY18_3660.
  D-Fructose 1-phosphate <=> Glycerone phosphate. D-Fructose 1-phosphate <=> Glycerone phosphate + D-Glyceraldehyde (R02568, EC 4.1.2.13). Catalysed by fructose-bisphosphate aldolase, class I: BSY18_857.
  alpha-D-Glucose <=> beta-D-Glucose (R01602, EC 5.1.3.3). Catalysed by aldose 1-epimerase: BSY18_1354.
  D-Glucono-1,5-lactone <=> D-Gluconic acid. D-Glucono-1,5-lactone + H2O <=> D-Gluconic acid (R01519, EC 3.1.1.17). Catalysed by gluconolactonase: BSY18_1270.
  beta-D-Glucose <=> beta-D-Glucose 6-phosphate. ATP + beta-D-Glucose <=> ADP + beta-D-Glucose 6-phosphate (R01600, EC 2.7.1.2). Catalysed by glucokinase: glk (BSY18_2082).
  alpha-D-Glucose <=> alpha-D-Glucose 6-phosphate. ATP + alpha-D-Glucose <=> ADP + alpha-D-Glucose 6-phosphate (R01786, EC 2.7.1.2). Catalysed by glucokinase: glk.
  Delta4-Dafachronic acid <=> (25S)-3-Oxocholest-4-en-26-oyl-CoA. ATP + Delta4-Dafachronic acid + CoA <=> AMP + Diphosphate + (25S)-3-Oxocholest-4-en-26-oyl-CoA (R10770, EC 6.2.1.42). Catalysed by 3-oxocholest-4-en-26-oate---CoA ligase: BSY18_3835.
  (25R)-3-Oxocholest-4-en-26-oate <=> (25R)-3-Oxocholest-4-en-26-oyl-CoA. (25R)-3-Oxocholest-4-en-26-oate + ATP + CoA <=> (25R)-3-Oxocholest-4-en-26-oyl-CoA + AMP + Diphosphate (R13461, EC 6.2.1.42). Catalysed by 3-oxocholest-4-en-26-oate---CoA ligase: BSY18_3835.
  D-Glucuronate <=> D-Fructuronate (R01482, EC 5.3.1.12). Catalysed by glucuronate isomerase: BSY18_154.
  Pyridoxamine <=> Pyridoxal. Pyridoxamine + H2O + Oxygen <=> Pyridoxal + Ammonia + Hydrogen peroxide (R01710, EC 1.4.3.5). Catalysed by pyridoxamine 5'-phosphate oxidase: BSY18_1083, pdxH (BSY18_374).
  Pyridoxine <=> Pyridoxal. Pyridoxine + Oxygen <=> Pyridoxal + Hydrogen peroxide (R01711, EC 1.4.3.5). Catalysed by pyridoxamine 5'-phosphate oxidase: BSY18_1083, pdxH.
  L-Homoserine <=> O-Phospho-L-homoserine. ATP + L-Homoserine <=> ADP + O-Phospho-L-homoserine (R01771, EC 2.7.1.39). Catalysed by homoserine kinase type II: thrB (BSY18_2119).
  O-Phospho-L-homoserine <=> L-Threonine. O-Phospho-L-homoserine + H2O <=> L-Threonine + Orthophosphate (R01466, EC 4.2.3.1). Catalysed by threonine synthase: thrC (BSY18_531).
  L-Threonine <=> Glycine. L-Threonine <=> Glycine + Acetaldehyde (R00751, EC 4.1.2.48). Catalysed by threonine aldolase: psald (BSY18_2274).
  L-Homoserine <=> L-Aspartate 4-semialdehyde. L-Homoserine + NAD+ <=> L-Aspartate 4-semialdehyde + NADH + H+ (R01773, EC 1.1.1.3). Catalysed by homoserine dehydrogenase: BSY18_515.
  L-Homoserine <=> L-Aspartate 4-semialdehyde. L-Homoserine + NADP+ <=> L-Aspartate 4-semialdehyde + NADPH + H+ (R01775, EC 1.1.1.3). Catalysed by homoserine dehydrogenase: BSY18_515.
  L-Homoserine <=> O-Succinyl-L-homoserine. Succinyl-CoA + L-Homoserine <=> CoA + O-Succinyl-L-homoserine (R01777, EC 2.3.1.46). Catalysed by homoserine O-acetyltransferase/O-succinyltransferase: BSY18_1386, metX (BSY18_2798).
